Transport in Saccharomyces cerevisiae S288C (part 29 of 38)
Subsystem of ecYeast9-integrated (HanhanXioyoge/ECOMAP), a genome-scale metabolic model of Saccharomyces cerevisiae S288C. It holds 5252 reactions and 573 genes.
The model file names no subsystems; reactions are grouped by the subsystem or pathway that their identifiers have in BiGG, VMH, KEGG or MetaCyc, so a group may be only a fragment of its pathway.

3296. L-leucine transport
   H+ [extracellular] + L-leucine [extracellular] + 1.5528 prot_P38085 [cytoplasm] => H+ [cytoplasm] + L-leucine [cytoplasm]
   Genes: TAT1 [YBR069C]

3297. L-leucine transport (reversible)
   H+ [cytoplasm] + L-leucine [cytoplasm] + 1.57342 prot_P25376 [cytoplasm] => H+ [extracellular] + L-leucine [extracellular]
   Genes: AGP1 [YCL025C]

3298. L-leucine transport
   H+ [extracellular] + L-leucine [extracellular] + 1.57342 prot_P25376 [cytoplasm] => H+ [cytoplasm] + L-leucine [cytoplasm]
   Genes: AGP1 [YCL025C]

3299. L-leucine transport (reversible)
   H+ [cytoplasm] + L-leucine [cytoplasm] + 1.52134 prot_P41815 [cytoplasm] => H+ [extracellular] + L-leucine [extracellular]
   Genes: BAP3 [YDR046C]

3300. L-leucine transport
   H+ [extracellular] + L-leucine [extracellular] + 1.52134 prot_P41815 [cytoplasm] => H+ [cytoplasm] + L-leucine [cytoplasm]
   Genes: BAP3 [YDR046C]

3301. L-leucine transport (reversible)
   H+ [cytoplasm] + L-leucine [cytoplasm] + 1.6621 prot_P48813 [cytoplasm] => H+ [extracellular] + L-leucine [extracellular]
   Genes: GNP1 [YDR508C]

3302. L-leucine transport
   H+ [extracellular] + L-leucine [extracellular] + 1.6621 prot_P48813 [cytoplasm] => H+ [cytoplasm] + L-leucine [cytoplasm]
   Genes: GNP1 [YDR508C]

3303. L-leucine transport (reversible)
   H+ [cytoplasm] + L-leucine [cytoplasm] + 1.48275 prot_P19145 [cytoplasm] => H+ [extracellular] + L-leucine [extracellular]
   Genes: GAP1 [YKR039W]

3304. L-leucine transport
   H+ [extracellular] + L-leucine [extracellular] + 1.48275 prot_P19145 [cytoplasm] => H+ [cytoplasm] + L-leucine [cytoplasm]
   Genes: GAP1 [YKR039W]

3305. L-alanine transport in via proton symport (reversible)
   H+ [vacuole] + L-alanine [vacuole] => H+ [cytoplasm] + L-alanine [cytoplasm]

3306. Ala-Leu transport via proton symport (cytosol to vacuole) (reversible)
   H+ [vacuole] + Ala-Leu [vacuole] => H+ [cytoplasm] + Ala-Leu [cytoplasm]

3307. Ala-Leu transport via proton symport (extracellular to cytosol) (reversible)
   H+ [cytoplasm] + Ala-Leu [cytoplasm] + 1.37421 prot_P15365 [cytoplasm] => H+ [extracellular] + Ala-Leu [extracellular]
   Genes: DAL5 [YJR152W]

3308. Ala-Leu transport via proton symport (extracellular to cytosol)
   H+ [extracellular] + Ala-Leu [extracellular] + 1.37421 prot_P15365 [cytoplasm] => H+ [cytoplasm] + Ala-Leu [cytoplasm]
   Genes: DAL5 [YJR152W]

3309. Ala-Leu transport via proton symport (extracellular to cytosol) (reversible)
   H+ [cytoplasm] + Ala-Leu [cytoplasm] + 1.53668 prot_P32901 [cytoplasm] => H+ [extracellular] + Ala-Leu [extracellular]
   Genes: PTR2 [YKR093W]

3310. Ala-Leu transport via proton symport (extracellular to cytosol)
   H+ [extracellular] + Ala-Leu [extracellular] + 1.53668 prot_P32901 [cytoplasm] => H+ [cytoplasm] + Ala-Leu [cytoplasm]
   Genes: PTR2 [YKR093W]

3311. Ala-Leu transport via proton symport (cytosol to vacuole)
   H+ [cytoplasm] + Ala-Leu [cytoplasm] => H+ [vacuole] + Ala-Leu [vacuole]

3312. Glycine transport (vacuole) (reversible)
   H+ [vacuole] + L-glycine [vacuole] => H+ [cytoplasm] + L-glycine [cytoplasm]

3313. glycine transport (reversible)
   H+ [cytoplasm] + L-glycine [cytoplasm] + 1.57342 prot_P25376 [cytoplasm] => H+ [extracellular] + L-glycine [extracellular]
   Genes: AGP1 [YCL025C]

3314. glycine transport
   H+ [extracellular] + L-glycine [extracellular] + 1.57342 prot_P25376 [cytoplasm] => H+ [cytoplasm] + L-glycine [cytoplasm]
   Genes: AGP1 [YCL025C]

3315. glycine transport (reversible)
   H+ [cytoplasm] + L-glycine [cytoplasm] + 1.48275 prot_P19145 [cytoplasm] => H+ [extracellular] + L-glycine [extracellular]
   Genes: GAP1 [YKR039W]

3316. glycine transport
   H+ [extracellular] + L-glycine [extracellular] + 1.48275 prot_P19145 [cytoplasm] => H+ [cytoplasm] + L-glycine [cytoplasm]
   Genes: GAP1 [YKR039W]

3317. glycine transport (reversible)
   H+ [cytoplasm] + L-glycine [cytoplasm] + 1.47706 prot_P38967 [cytoplasm] => H+ [extracellular] + L-glycine [extracellular]
   Genes: TAT2 [YOL020W]

3318. glycine transport
   H+ [extracellular] + L-glycine [extracellular] + 1.47706 prot_P38967 [cytoplasm] => H+ [cytoplasm] + L-glycine [cytoplasm]
   Genes: TAT2 [YOL020W]

3319. glycine transport (reversible)
   H+ [cytoplasm] + L-glycine [cytoplasm] + 1.55348 prot_P15380 [cytoplasm] => H+ [extracellular] + L-glycine [extracellular]
   Genes: PUT4 [YOR348C]

3320. glycine transport
   H+ [extracellular] + L-glycine [extracellular] + 1.55348 prot_P15380 [cytoplasm] => H+ [cytoplasm] + L-glycine [cytoplasm]
   Genes: PUT4 [YOR348C]

3321. glycine transport (reversible)
   H+ [cytoplasm] + L-glycine [cytoplasm] + 1.53787 prot_P53388 [cytoplasm] => H+ [extracellular] + L-glycine [extracellular]
   Genes: DIP5 [YPL265W]

3322. glycine transport
   H+ [extracellular] + L-glycine [extracellular] + 1.53787 prot_P53388 [cytoplasm] => H+ [cytoplasm] + L-glycine [cytoplasm]
   Genes: DIP5 [YPL265W]

3323. glycine transport
   L-glycine [cytoplasm] + 0.753749 prot_P32331 [cytoplasm] => L-glycine [mitochondrion]
   Genes: YMC1 [YPR058W]

3324. glycine-cleavage complex (lipoylprotein), EC 1.4.4.2, 1.8.1.4, 2.1.2.10
   L-glycine [mitochondrion] + lipoylprotein [mitochondrion] + 0.00317564 prot_P39726 [cytoplasm] + 0.00751437 prot_P48015 [cytoplasm] + 0.00912661 prot_P09624 [cytoplasm] + 0.0193399 prot_P49095 [cytoplasm] => CO2 [mitochondrion] + S(8)-aminomethyldihydrolipoylprotein [mitochondrion]
   Genes: GCV3 [YAL044C] and GCV1 [YDR019C] and LPD1 [YFL018C] and GCV2 [YMR189W]

3325. glycine transport (reversible)
   L-glycine [mitochondrion] + 0.753749 prot_P32331 [cytoplasm] => L-glycine [cytoplasm]
   Genes: YMC1 [YPR058W]

3326. Glycine transport (vacuole)
   H+ [cytoplasm] + L-glycine [cytoplasm] => H+ [vacuole] + L-glycine [vacuole]

3327. L-alanylglycine transport via proton antiport (reversible)
   H+ [vacuole] + Ala-Gly [vacuole] => H+ [cytoplasm] + Ala-Gly [cytoplasm]

3328. L-alanylglycine transport via proton antiport (reversible)
   H+ [cytoplasm] + Ala-Gly [cytoplasm] + 1.37421 prot_P15365 [cytoplasm] => H+ [extracellular] + Ala-Gly [extracellular]
   Genes: DAL5 [YJR152W]

3329. L-alanylglycine transport via proton antiport
   H+ [extracellular] + Ala-Gly [extracellular] + 1.37421 prot_P15365 [cytoplasm] => H+ [cytoplasm] + Ala-Gly [cytoplasm]
   Genes: DAL5 [YJR152W]

3330. L-alanylglycine transport via proton antiport (reversible)
   H+ [cytoplasm] + Ala-Gly [cytoplasm] + 1.53668 prot_P32901 [cytoplasm] => H+ [extracellular] + Ala-Gly [extracellular]
   Genes: PTR2 [YKR093W]

3331. L-alanylglycine transport via proton antiport
   H+ [extracellular] + Ala-Gly [extracellular] + 1.53668 prot_P32901 [cytoplasm] => H+ [cytoplasm] + Ala-Gly [cytoplasm]
   Genes: PTR2 [YKR093W]

3332. L-alanylglycine transport via proton antiport
   H+ [cytoplasm] + Ala-Gly [cytoplasm] => H+ [vacuole] + Ala-Gly [vacuole]

3333. Met-Ala transport via proton symport (cytosol to vacuole) (reversible)
   H+ [vacuole] + Met-Ala [vacuole] => H+ [cytoplasm] + Met-Ala [cytoplasm]

3334. Met-Ala transport via proton symport (extracellular to cytosol) (reversible)
   H+ [cytoplasm] + Met-Ala [cytoplasm] + 1.37421 prot_P15365 [cytoplasm] => H+ [extracellular] + Met-Ala [extracellular]
   Genes: DAL5 [YJR152W]

3335. Met-Ala transport via proton symport (extracellular to cytosol)
   H+ [extracellular] + Met-Ala [extracellular] + 1.37421 prot_P15365 [cytoplasm] => H+ [cytoplasm] + Met-Ala [cytoplasm]
   Genes: DAL5 [YJR152W]

3336. Met-Ala transport via proton symport (extracellular to cytosol) (reversible)
   H+ [cytoplasm] + Met-Ala [cytoplasm] + 1.53668 prot_P32901 [cytoplasm] => H+ [extracellular] + Met-Ala [extracellular]
   Genes: PTR2 [YKR093W]

3337. Met-Ala transport via proton symport (extracellular to cytosol)
   H+ [extracellular] + Met-Ala [extracellular] + 1.53668 prot_P32901 [cytoplasm] => H+ [cytoplasm] + Met-Ala [cytoplasm]
   Genes: PTR2 [YKR093W]

3338. Met-Ala transport via proton symport (cytosol to vacuole)
   H+ [cytoplasm] + Met-Ala [cytoplasm] => H+ [vacuole] + Met-Ala [vacuole]

3339. L-cysteine:sulfur-acceptor sulfurtransferase (reversible), EC 2.8.1.7
   L-alanine [mitochondrion] + (sulfur carrier)-SH [mitochondrion] + 0.110355 prot_P25374 [cytoplasm] => (sulfur carrier)-H [mitochondrion] + L-cysteine [mitochondrion]
   Genes: NFS1 [YCL017C]

3340. L-cysteine hydrogen-sulfide-lyase (deaminating; pyruvate-forming), EC 4.4.1.28
   H2O [mitochondrion] + L-cysteine [mitochondrion] + 0.259336 prot_P43623 [cytoplasm] => ammonium [mitochondrion] + pyruvate [mitochondrion] + hydrogen sulfide [mitochondrion]
   Genes: IRC7 [YFR055W]

3341. 2-aceto-2-hydroxybutanoate synthase, EC 2.2.1.6
   2-oxobutanoate [mitochondrion] + H+ [mitochondrion] + pyruvate [mitochondrion] + 0.172032 prot_P07342 [cytoplasm] => (S)-2-acetyl-2-hydroxybutanoate [mitochondrion] + CO2 [mitochondrion]
   Genes: ILV2 [YMR108W]

3342. acetolactate synthase, EC 2.2.1.6
   H+ [mitochondrion] + 2 pyruvate [mitochondrion] + 0.156047 prot_P25605 [cytoplasm] + 0.344063 prot_P07342 [cytoplasm] => 2-acetyllactic acid [mitochondrion] + CO2 [mitochondrion]
   Genes: ILV6 [YCL009C] and ILV2 [YMR108W]

3343. acetohydroxy acid isomeroreductase, EC 1.1.1.86
   2-acetyllactic acid [mitochondrion] + H+ [mitochondrion] + NADPH [mitochondrion] + 0.673467 prot_P06168 [cytoplasm] => (R)-2,3-dihydroxy-3-methylbutanoate [mitochondrion] + NADP(+) [mitochondrion]
   Genes: ILV5 [YLR355C]

3344. dihydroxy-acid dehydratase (2,3-dihydroxy-3-methylbutanoate), EC 4.2.1.9
   (R)-2,3-dihydroxy-3-methylbutanoate [mitochondrion] + 0.230361 prot_P39522 [cytoplasm] => 3-methyl-2-oxobutanoate [mitochondrion] + H2O [mitochondrion]
   Genes: ILV3 [YJR016C]

3345. valine transaminase, mitochondiral (reversible), EC 2.6.1.42
   3-methyl-2-oxobutanoate [mitochondrion] + L-glutamate [mitochondrion] + 0.0112651 prot_P38891 [cytoplasm] => 2-oxoglutarate [mitochondrion] + L-valine [mitochondrion]
   Genes: BAT1 [YHR208W]

3346. valine transaminase, mitochondiral, EC 2.6.1.42
   2-oxoglutarate [mitochondrion] + L-valine [mitochondrion] + 0.00979773 prot_P38891 [cytoplasm] => 3-methyl-2-oxobutanoate [mitochondrion] + L-glutamate [mitochondrion]
   Genes: BAT1 [YHR208W]

3347. glutamyl-tRNA synthetase, EC 6.1.1.17
   ATP [mitochondrion] + L-glutamate [mitochondrion] + tRNA(Glu) [mitochondrion] + 7.77816 prot_P48525 [cytoplasm] => AMP [mitochondrion] + diphosphate [mitochondrion] + Glu-tRNA(Glu) [mitochondrion]
   Genes: MSE1 [YOL033W]

3348. L-alanine transaminase (reversible), EC 2.6.1.2
   L-glutamate [mitochondrion] + pyruvate [mitochondrion] + 2.13548 prot_P52893 [cytoplasm] => 2-oxoglutarate [mitochondrion] + L-alanine [mitochondrion]
   Genes: ALT1 [YLR089C]

3349. homocitrate synthase, EC 2.3.3.14
   2-oxoglutarate [mitochondrion] + acetyl-CoA [mitochondrion] + H2O [mitochondrion] + 21.8774 prot_Q12122 [cytoplasm] => CoA [mitochondrion] + H+ [mitochondrion] + homocitrate [mitochondrion]
   Genes: LYS21 [YDL131W]

3350. 2-methylcitrate dehydratase, EC 4.2.1.36
   homocitrate [mitochondrion] + 8.35011 prot_P49367 [cytoplasm] => but-1-ene-1,2,4-tricarboxylic acid [mitochondrion] + H2O [mitochondrion]
   Genes: LYS4 [YDR234W]

3351. 2-methylcitrate dehydratase (reversible), EC 4.2.1.36
   but-1-ene-1,2,4-tricarboxylic acid [mitochondrion] + H2O [mitochondrion] + 8.35011 prot_P49367 [cytoplasm] => homocitrate [mitochondrion]
   Genes: LYS4 [YDR234W]

3352. homoacontinate hydratase, EC 4.2.1.36
   but-1-ene-1,2,4-tricarboxylic acid [mitochondrion] + H2O [mitochondrion] + 9.62033 prot_P39533 [cytoplasm] => homoisocitrate [mitochondrion]
   Genes: ACO2 [YJL200C]

3353. homoacontinate hydratase (reversible), EC 4.2.1.36
   homoisocitrate [mitochondrion] + 9.62033 prot_P39533 [cytoplasm] => but-1-ene-1,2,4-tricarboxylic acid [mitochondrion] + H2O [mitochondrion]
   Genes: ACO2 [YJL200C]

3354. homoacontinate hydratase, EC 4.2.1.36
   but-1-ene-1,2,4-tricarboxylic acid [mitochondrion] + H2O [mitochondrion] + 8.35011 prot_P49367 [cytoplasm] => homoisocitrate [mitochondrion]
   Genes: LYS4 [YDR234W]

3355. homoacontinate hydratase (reversible), EC 4.2.1.36
   homoisocitrate [mitochondrion] + 8.35011 prot_P49367 [cytoplasm] => but-1-ene-1,2,4-tricarboxylic acid [mitochondrion] + H2O [mitochondrion]
   Genes: LYS4 [YDR234W]

3356. homoisocitrate dehydrogenase, EC 1.1.1.87
   homoisocitrate [mitochondrion] + NAD [mitochondrion] + 0.654722 prot_P40495 [cytoplasm] => 2-oxoadipic acid [mitochondrion] + CO2 [mitochondrion] + NADH [mitochondrion]
   Genes: LYS12 [YIL094C]

3357. homocitrate synthase, EC 2.3.3.14
   2-oxoglutarate [mitochondrion] + acetyl-CoA [mitochondrion] + H2O [mitochondrion] + 21.2043 prot_P48570 [cytoplasm] => CoA [mitochondrion] + H+ [mitochondrion] + homocitrate [mitochondrion]
   Genes: LYS20 [YDL182W]

3358. oxoglutarate/malate exchange
   (S)-malate [cytoplasm] + 2-oxoglutarate [mitochondrion] + 3.70857 prot_Q99297 [cytoplasm] => (S)-malate [mitochondrion] + 2-oxoglutarate [cytoplasm]
   Genes: ODC2 [YOR222W]

3359. malic enzyme (NAD), EC 1.1.1.38
   (S)-malate [mitochondrion] + NAD [mitochondrion] + 0.154179 prot_P36013 [cytoplasm] => CO2 [mitochondrion] + NADH [mitochondrion] + pyruvate [mitochondrion]
   Genes: MAE1 [YKL029C]

3360. acetolactate synthase, EC 2.2.1.6
   H+ [mitochondrion] + 2 pyruvate [mitochondrion] + 0.172032 prot_P07342 [cytoplasm] => 2-acetyllactic acid [mitochondrion] + CO2 [mitochondrion]
   Genes: ILV2 [YMR108W]

3361. D-lactate/pyruvate antiport
   (R)-lactate [cytoplasm] + pyruvate [mitochondrion] => (R)-lactate [mitochondrion] + pyruvate [cytoplasm]

3362. (R)-lactate:ferricytochrome-c 2-oxidoreductase, EC 1.1.2.4, 1.1.99.-
   (R)-lactate [mitochondrion] + 2 ferricytochrome c [mitochondrion] + 0.0109756 prot_P46681 [cytoplasm] + 0.00232074 prot_P00045 [cytoplasm] => 2 ferrocytochrome c [mitochondrion] + pyruvate [mitochondrion]
   Genes: DLD2 [YDL178W] and CYC7 [YEL039C]

3363. ferrocytochrome-c:hydrogen-peroxide oxidoreductase, EC 1.11.1.5
   2 ferrocytochrome c [mitochondrion] + hydrogen peroxide [mitochondrion] + 0.00174056 prot_P00045 [cytoplasm] + 0.00560458 prot_P00431 [cytoplasm] => 2 ferricytochrome c [mitochondrion] + 2 H2O [mitochondrion]
   Genes: CYC7 [YEL039C] and CCP1 [YKR066C]

3364. (R)-lactate:ferricytochrome-c 2-oxidoreductase, EC 1.1.2.4, 1.1.99.-
   (R)-lactate [cytoplasm] + 2 ferricytochrome c [mitochondrion] + 0.0120913 prot_P32891 [cytoplasm] + 0.00232074 prot_P00045 [cytoplasm] => 2 ferrocytochrome c [mitochondrion] + pyruvate [cytoplasm]
   Genes: DLD1 [YDL174C] and CYC7 [YEL039C]

3365. ferrocytochrome-c:hydrogen-peroxide oxidoreductase, EC 1.11.1.5
   2 ferrocytochrome c [mitochondrion] + hydrogen peroxide [mitochondrion] + 0.00169194 prot_P00044 [cytoplasm] + 0.00560458 prot_P00431 [cytoplasm] => 2 ferricytochrome c [mitochondrion] + 2 H2O [mitochondrion]
   Genes: CYC1 [YJR048W] and CCP1 [YKR066C]

3366. (R)-lactate:ferricytochrome-c 2-oxidoreductase, EC 1.1.2.4, 1.1.99.-
   (R)-lactate [cytoplasm] + 2 ferricytochrome c [mitochondrion] + 0.0120913 prot_P32891 [cytoplasm] + 0.00225593 prot_P00044 [cytoplasm] => 2 ferrocytochrome c [mitochondrion] + pyruvate [cytoplasm]
   Genes: DLD1 [YDL174C] and CYC1 [YJR048W]

3367. thiosulfate:ferricytochrome-c oxidoreductase (reversible), EC 1.8.2.2
   2 ferrocytochrome c [mitochondrion] + tetrathionate [cytoplasm] => 2 ferricytochrome c [mitochondrion] + 2 thiosulfate [cytoplasm]

3368. (R)-lactate:ferricytochrome-c 2-oxidoreductase, EC 1.1.2.4, 1.1.99.-
   (R)-lactate [cytoplasm] + 2 ferricytochrome c [mitochondrion] + 0.00232074 prot_P00045 [cytoplasm] + 0.0102269 prot_P39976 [cytoplasm] => 2 ferrocytochrome c [mitochondrion] + pyruvate [cytoplasm]
   Genes: CYC7 [YEL039C] and DLD3 [YEL071W]

3369. D-lactate/pyruvate antiport (reversible)
   (R)-lactate [mitochondrion] + pyruvate [cytoplasm] => (R)-lactate [cytoplasm] + pyruvate [mitochondrion]

3370. (R)-lactate:ferricytochrome-c 2-oxidoreductase, EC 1.1.2.4, 1.1.99.-
   (R)-lactate [cytoplasm] + 2 ferricytochrome c [mitochondrion] + 0.0102269 prot_P39976 [cytoplasm] + 0.00225593 prot_P00044 [cytoplasm] => 2 ferrocytochrome c [mitochondrion] + pyruvate [cytoplasm]
   Genes: DLD3 [YEL071W] and CYC1 [YJR048W]

3371. pyruvate transport (reversible)
   H+ [cytoplasm] + pyruvate [cytoplasm] + 1.56676 prot_P36035 [cytoplasm] => H+ [extracellular] + pyruvate [extracellular]
   Genes: JEN1 [YKL217W]

3372. pyruvate transport
   H+ [extracellular] + pyruvate [extracellular] + 1.56676 prot_P36035 [cytoplasm] => H+ [cytoplasm] + pyruvate [cytoplasm]
   Genes: JEN1 [YKL217W]

3373. pyruvate transport
   H+ [cytoplasm] + pyruvate [cytoplasm] + 0.33864 prot_P53157 [cytoplasm] + 0.366531 prot_P53311 [cytoplasm] => H+ [mitochondrion] + pyruvate [mitochondrion]
   Genes: MPC1 [YGL080W] and MPC3 [YGR243W]

3374. L-cysteine hydrogen-sulfide-lyase (deaminating; pyruvate-forming) (reversible), EC 4.4.1.28
   ammonium [mitochondrion] + pyruvate [mitochondrion] + hydrogen sulfide [mitochondrion] + 0.259336 prot_P43623 [cytoplasm] => H2O [mitochondrion] + L-cysteine [mitochondrion]
   Genes: IRC7 [YFR055W]

3375. (R)-2-hydroxyglutarate:pyruvate oxidoreductase, EC 1.1.99.40
   pyruvate [mitochondrion] + 2-hydroxyglutarate [mitochondrion] + 3.35986 prot_P46681 [cytoplasm] => (R)-lactate [mitochondrion] + 2-oxoglutarate [mitochondrion]
   Genes: DLD2 [YDL178W]

3376. (R)-lactate:ferricytochrome-c 2-oxidoreductase, EC 1.1.2.4, 1.1.99.-
   (R)-lactate [mitochondrion] + 2 ferricytochrome c [mitochondrion] + 0.0109756 prot_P46681 [cytoplasm] + 0.00225593 prot_P00044 [cytoplasm] => 2 ferrocytochrome c [mitochondrion] + pyruvate [mitochondrion]
   Genes: DLD2 [YDL178W] and CYC1 [YJR048W]

3377. (R)-2-hydroxyglutarate:pyruvate oxidoreductase, EC 1.1.99.40
   pyruvate [mitochondrion] + 2-hydroxyglutarate [mitochondrion] + 3.13067 prot_P39976 [cytoplasm] => (R)-lactate [mitochondrion] + 2-oxoglutarate [mitochondrion]
   Genes: DLD3 [YEL071W]

3378. oxoglutarate/malate exchange
   (S)-malate [cytoplasm] + 2-oxoglutarate [mitochondrion] + 2.16366 prot_Q03028 [cytoplasm] => (S)-malate [mitochondrion] + 2-oxoglutarate [cytoplasm]
   Genes: ODC1 [YPL134C]

3379. malic enzyme (NADP), EC 1.1.1.38
   (S)-malate [mitochondrion] + NADP(+) [mitochondrion] + 0.154179 prot_P36013 [cytoplasm] => CO2 [mitochondrion] + NADPH [mitochondrion] + pyruvate [mitochondrion]
   Genes: MAE1 [YKL029C]

3380. citrate transport
   (S)-malate [mitochondrion] + citrate [cytoplasm] + 0.726581 prot_P38152 [cytoplasm] => (S)-malate [cytoplasm] + citrate [mitochondrion]
   Genes: CTP1 [YBR291C]

3381. malate transport
   (S)-malate [cytoplasm] + phosphate [mitochondrion] + 0.745077 prot_Q06143 [cytoplasm] => (S)-malate [mitochondrion] + phosphate [cytoplasm]
   Genes: DIC1 [YLR348C]

3382. alpha-ketoglutarate/malate transporter (reversible)
   (S)-malate [cytoplasm] + 2-oxoglutarate [extracellular] => (S)-malate [extracellular] + 2-oxoglutarate [cytoplasm]

3383. alpha-ketoglutarate/malate transporter
   (S)-malate [extracellular] + 2-oxoglutarate [cytoplasm] => (S)-malate [cytoplasm] + 2-oxoglutarate [extracellular]

3384. citrate/malate antiport
   (S)-malate [cytoplasm] + citrate [peroxisome] => (S)-malate [peroxisome] + citrate [cytoplasm]

3385. malate dehydrogenase, peroxisomal, EC 1.1.1.37
   (S)-malate [peroxisome] + NAD [peroxisome] + 0.00905297 prot_P32419 [cytoplasm] => H+ [peroxisome] + NADH [peroxisome] + oxaloacetate [peroxisome]
   Genes: MDH3 [YDL078C]

3386. aspartate transaminase (reversible), EC 2.6.1.1
   L-glutamate [peroxisome] + oxaloacetate [peroxisome] + 0.0190954 prot_P23542 [cytoplasm] => 2-oxoglutarate [peroxisome] + L-aspartate [peroxisome]
   Genes: AAT2 [YLR027C]

3387. aspartate transaminase, EC 2.6.1.1
   2-oxoglutarate [peroxisome] + L-aspartate [peroxisome] + 0.0241394 prot_P23542 [cytoplasm] => L-glutamate [peroxisome] + oxaloacetate [peroxisome]
   Genes: AAT2 [YLR027C]

3388. tyrosine transaminase, EC 2.6.1.1
   3-(4-hydroxyphenyl)pyruvate [peroxisome] + L-glutamate [peroxisome] + 0.0190954 prot_P23542 [cytoplasm] => 2-oxoglutarate [peroxisome] + L-tyrosine [peroxisome]
   Genes: AAT2 [YLR027C]

3389. L-erythro-4-hydroxyglutamate:2-oxoglutarate aminotransferase, EC 2.6.1.1
   2-oxoglutarate [peroxisome] + erythro-4-hydroxy-L-glutamic acid [peroxisome] + 0.0397326 prot_P23542 [cytoplasm] => 4-hydroxy-2-oxoglutarate [peroxisome] + L-glutamate [peroxisome]
   Genes: AAT2 [YLR027C]

3390. aspartate-glutamate transporter
   L-aspartate [cytoplasm] + L-glutamate [peroxisome] => L-aspartate [peroxisome] + L-glutamate [cytoplasm]

3391. aspartate-glutamate transporter (reversible)
   L-aspartate [peroxisome] + L-glutamate [cytoplasm] => L-aspartate [cytoplasm] + L-glutamate [peroxisome]

3392. L-aspartate transport (reversible)
   H+ [cytoplasm] + L-aspartate [cytoplasm] + 1.37877 prot_P43548 [cytoplasm] => H+ [extracellular] + L-aspartate [extracellular]
   Genes: AGP3 [YFL055W]

3393. L-aspartate transport
   H+ [extracellular] + L-aspartate [extracellular] + 1.37877 prot_P43548 [cytoplasm] => H+ [cytoplasm] + L-aspartate [cytoplasm]
   Genes: AGP3 [YFL055W]

3394. L-aspartate transport (reversible)
   H+ [cytoplasm] + L-aspartate [cytoplasm] + 1.48275 prot_P19145 [cytoplasm] => H+ [extracellular] + L-aspartate [extracellular]
   Genes: GAP1 [YKR039W]

3395. L-aspartate transport
   H+ [extracellular] + L-aspartate [extracellular] + 1.48275 prot_P19145 [cytoplasm] => H+ [cytoplasm] + L-aspartate [cytoplasm]
   Genes: GAP1 [YKR039W]

3396. L-aspartate transport (reversible)
   H+ [cytoplasm] + L-aspartate [cytoplasm] + 1.53787 prot_P53388 [cytoplasm] => H+ [extracellular] + L-aspartate [extracellular]
   Genes: DIP5 [YPL265W]

3397. L-aspartate transport
   H+ [extracellular] + L-aspartate [extracellular] + 1.53787 prot_P53388 [cytoplasm] => H+ [cytoplasm] + L-aspartate [cytoplasm]
   Genes: DIP5 [YPL265W]

3398. aspartate-glutamate transporter
   L-aspartate [mitochondrion] + L-glutamate [cytoplasm] + 2.35556 prot_Q12482 [cytoplasm] => L-aspartate [cytoplasm] + L-glutamate [mitochondrion]
   Genes: AGC1 [YPR021C]

3399. N-acteylglutamate synthase, EC 2.3.1.1, 2.3.1.35
   acetyl-CoA [mitochondrion] + L-glutamate [mitochondrion] + 82.8409 prot_P40360 [cytoplasm] => CoA [mitochondrion] + H+ [mitochondrion] + N-acetyl-L-glutamate [mitochondrion]
   Genes: ARG2 [YJL071W]

3400. acetylglutamate kinase, EC 1.2.1.38, 2.7.2.8
   ATP [mitochondrion] + N-acetyl-L-glutamate [mitochondrion] + 5.37806 prot_Q01217 [cytoplasm] => ADP [mitochondrion] + N-acetyl-L-gamma-glutamyl phosphate [mitochondrion]
   Genes: ARG56 [YER069W]

3401. N-acetyl-g-glutamyl-phosphate reductase, EC 1.2.1.38, 2.7.2.8
   H+ [mitochondrion] + N-acetyl-L-gamma-glutamyl phosphate [mitochondrion] + NADPH [mitochondrion] + 3.4224 prot_Q01217 [cytoplasm] => 2-acetamido-5-oxopentanoate [mitochondrion] + NADP(+) [mitochondrion] + phosphate [mitochondrion]
   Genes: ARG56 [YER069W]

3402. aldehyde dehydrogenase (acetylaldehyde, NADP), EC 1.2.1.5
   acetaldehyde [mitochondrion] + H2O [mitochondrion] + NADP(+) [mitochondrion] + 0.438904 prot_P46367 [cytoplasm] => acetate [mitochondrion] + 2 H+ [mitochondrion] + NADPH [mitochondrion]
   Genes: ALD4 [YOR374W]

3403. aldehyde dehydrogenase (indole-3-acetaldehyde, NADP), EC 1.2.1.5
   H2O [mitochondrion] + indol-3-ylacetaldehyde [mitochondrion] + NADP(+) [mitochondrion] + 0.221585 prot_P40047 [cytoplasm] => 2 H+ [mitochondrion] + indole-3-acetate [mitochondrion] + NADPH [mitochondrion]
   Genes: ALD5 [YER073W]

3404. indole-3-acetate transport (reversible)
   indole-3-acetate [mitochondrion] => indole-3-acetate [cytoplasm]

3405. indole-3-acetate transport
   indole-3-acetate [cytoplasm] => indole-3-acetate [mitochondrion]

3406. aldehyde dehydrogenase (indole-3-acetaldehyde, NADP), EC 1.2.1.5
   H2O [mitochondrion] + indol-3-ylacetaldehyde [mitochondrion] + NADP(+) [mitochondrion] + 0.221706 prot_P46367 [cytoplasm] => 2 H+ [mitochondrion] + indole-3-acetate [mitochondrion] + NADPH [mitochondrion]
   Genes: ALD4 [YOR374W]

3407. methylenetetrahydrofolate dehydrogenase (NADP), EC 1.5.1.5, 3.5.4.9, 6.3.4.3
   5,10-methylenetetrahydrofolate [mitochondrion] + NADP(+) [mitochondrion] + 0.0340053 prot_P09440 [cytoplasm] => 5,10-methenyl-THF [mitochondrion] + NADPH [mitochondrion]
   Genes: MIS1 [YBR084W]

3408. methenyltetrahydrifikate cyclohydrolase, EC 1.5.1.5, 3.5.4.9, 6.3.4.3
   5,10-methenyl-THF [mitochondrion] + H2O [mitochondrion] + 0.0340053 prot_P09440 [cytoplasm] => 10-formyl-THF [mitochondrion] + H+ [mitochondrion]
   Genes: MIS1 [YBR084W]

3409. methenyltetrahydrifikate cyclohydrolase (reversible), EC 1.5.1.5, 3.5.4.9, 6.3.4.3
   10-formyl-THF [mitochondrion] + H+ [mitochondrion] + 0.0340053 prot_P09440 [cytoplasm] => 5,10-methenyl-THF [mitochondrion] + H2O [mitochondrion]
   Genes: MIS1 [YBR084W]

3410. methylenetetrahydrofolate dehydrogenase (NADP) (reversible), EC 1.5.1.5, 3.5.4.9, 6.3.4.3
   5,10-methenyl-THF [mitochondrion] + NADPH [mitochondrion] + 0.0340053 prot_P09440 [cytoplasm] => 5,10-methylenetetrahydrofolate [mitochondrion] + NADP(+) [mitochondrion]
   Genes: MIS1 [YBR084W]

3411. isocitrate dehydrogenase, EC 1.1.1.42
   isocitrate [mitochondrion] + NADP(+) [mitochondrion] + 0.478075 prot_P21954 [cytoplasm] => 2-oxoglutarate [mitochondrion] + CO2 [mitochondrion] + NADPH [mitochondrion]
   Genes: IDP1 [YDL066W]

3412. Deaminated glutathione amidase (dGSH amidase) (EC 3.5.1.-) (Nitrilase homolog 1) (reversible)
   2-oxoglutarate [mitochondrion] + L-cysteinylglycine [mitochondrion] + 2.32528 prot_P47016 [cytoplasm] => H2O [mitochondrion] + N-(4-oxoglutarate)-L-cysteinylglycine [mitochondrion]
   Genes: NIT2 [YJL126W]

3413. Deaminated glutathione amidase (dGSH amidase) (EC 3.5.1.-) (Nitrilase homolog 1)
   H2O [mitochondrion] + N-(4-oxoglutarate)-L-cysteinylglycine [mitochondrion] + 2.17629 prot_P47016 [cytoplasm] => 2-oxoglutarate [mitochondrion] + L-cysteinylglycine [mitochondrion]
   Genes: NIT2 [YJL126W]

3414. L-cysteinylglycine transport (reversible)
   H+ [mitochondrion] + L-cysteinylglycine [mitochondrion] => H+ [cytoplasm] + L-cysteinylglycine [cytoplasm]

3415. L-cysteinylglycine transport
   H+ [cytoplasm] + L-cysteinylglycine [cytoplasm] => H+ [mitochondrion] + L-cysteinylglycine [mitochondrion]

3416. tetrahydrofolate aminomethyltransferase, EC 1.4.4.2, 1.8.1.4, 2.1.2.10
   5,10-methenyl-THF [mitochondrion] + H2O [mitochondrion] + 0.00317564 prot_P39726 [cytoplasm] + 0.00751437 prot_P48015 [cytoplasm] + 0.00912661 prot_P09624 [cytoplasm] + 0.0193399 prot_P49095 [cytoplasm] => 5-formyltetrahydrofolic acid [mitochondrion] + H+ [mitochondrion]
   Genes: GCV3 [YAL044C] and GCV1 [YDR019C] and LPD1 [YFL018C] and GCV2 [YMR189W]

3417. 5-formethyltetrahydrofolate cyclo-ligase
   5-formyltetrahydrofolic acid [mitochondrion] + ATP [mitochondrion] + 6.68306 prot_P40099 [cytoplasm] => 5,10-methenyl-THF [mitochondrion] + ADP [mitochondrion] + phosphate [mitochondrion]
   Genes: FAU1 [YER183C]

3418. N-acteylglutamate synthase (reversible), EC 2.3.1.1, 2.3.1.35
   CoA [mitochondrion] + H+ [mitochondrion] + N-acetyl-L-glutamate [mitochondrion] + 0.87201 prot_P40360 [cytoplasm] => acetyl-CoA [mitochondrion] + L-glutamate [mitochondrion]
   Genes: ARG2 [YJL071W]

3419. citrate synthase, EC 2.3.3.1
   acetyl-CoA [mitochondrion] + H2O [mitochondrion] + oxaloacetate [mitochondrion] + 0.105786 prot_P43635 [cytoplasm] => citrate [mitochondrion] + CoA [mitochondrion] + H+ [mitochondrion]
   Genes: CIT3 [YPR001W]

3420. citrate transport (reversible)
   citrate [mitochondrion] + phosphoenolpyruvate [cytoplasm] + 0.726581 prot_P38152 [cytoplasm] => citrate [cytoplasm] + phosphoenolpyruvate [mitochondrion]
   Genes: CTP1 [YBR291C]

3421. citrate transport
   citrate [cytoplasm] + phosphoenolpyruvate [mitochondrion] + 0.726581 prot_P38152 [cytoplasm] => citrate [mitochondrion] + phosphoenolpyruvate [cytoplasm]
   Genes: CTP1 [YBR291C]

3422. citrate transport (reversible)
   citrate [mitochondrion] + isocitrate [cytoplasm] + 0.726581 prot_P38152 [cytoplasm] => citrate [cytoplasm] + isocitrate [mitochondrion]
   Genes: CTP1 [YBR291C]

3423. citrate transport
   citrate [cytoplasm] + isocitrate [mitochondrion] + 0.726581 prot_P38152 [cytoplasm] => citrate [mitochondrion] + isocitrate [cytoplasm]
   Genes: CTP1 [YBR291C]

3424. citrate hydroxymutase, EC 4.2.1.-
   citrate [mitochondrion] + 1.25119 prot_P39533 [cytoplasm] => isocitrate [mitochondrion]
   Genes: ACO2 [YJL200C]

3425. isocitrate dehydrogenase (NAD+), EC 1.1.1.41
   isocitrate [mitochondrion] + NAD [mitochondrion] + 1.45644 prot_P28834 [cytoplasm] + 1.47181 prot_P28241 [cytoplasm] => 2-oxoglutarate [mitochondrion] + CO2 [mitochondrion] + NADH [mitochondrion]
   Genes: IDH1 [YNL037C] and IDH2 [YOR136W]

3426. citrate hydroxymutase (reversible), EC 4.2.1.-
   isocitrate [mitochondrion] + 0.998955 prot_P39533 [cytoplasm] => citrate [mitochondrion]
   Genes: ACO2 [YJL200C]

3427. citrate transport (reversible)
   citrate [cytoplasm] => citrate [extracellular]

3428. citrate transport
   citrate [extracellular] => citrate [cytoplasm]

3429. citrate/isocitrate antiport
   citrate [cytoplasm] + isocitrate [peroxisome] => citrate [peroxisome] + isocitrate [cytoplasm]

3430. citrate/malate antiport (reversible)
   (S)-malate [peroxisome] + citrate [cytoplasm] => (S)-malate [cytoplasm] + citrate [peroxisome]

3431. L-malate transport (reversible)
   (S)-malate [cytoplasm] => (S)-malate [extracellular]

3432. L-malate transport
   (S)-malate [extracellular] => (S)-malate [cytoplasm]

3433. malate/oxaloacetate shuttle (reversible)
   (S)-malate [cytoplasm] + oxaloacetate [peroxisome] => (S)-malate [peroxisome] + oxaloacetate [cytoplasm]

3434. malate/oxaloacetate shuttle
   (S)-malate [peroxisome] + oxaloacetate [cytoplasm] => (S)-malate [cytoplasm] + oxaloacetate [peroxisome]

3435. malate dehydrogenase, peroxisomal (reversible), EC 1.1.1.37
   H+ [peroxisome] + NADH [peroxisome] + oxaloacetate [peroxisome] + 8.49461e-05 prot_P32419 [cytoplasm] => (S)-malate [peroxisome] + NAD [peroxisome]
   Genes: MDH3 [YDL078C]

3436. oxaloacetate transport
   H+ [cytoplasm] + oxaloacetate [cytoplasm] + 0.79388 prot_P32332 [cytoplasm] => H+ [mitochondrion] + oxaloacetate [mitochondrion]
   Genes: OAC1 [YKL120W]

3437. malate dehydrogenase (reversible), EC 1.1.1.37
   H+ [mitochondrion] + NADH [mitochondrion] + oxaloacetate [mitochondrion] + 0.0520104 prot_P17505 [cytoplasm] => (S)-malate [mitochondrion] + NAD [mitochondrion]
   Genes: MDH1 [YKL085W]

3438. oxaloacetate transport
   oxaloacetate [cytoplasm] => oxaloacetate [extracellular]

3439. oxaloacetate transport (reversible)
   oxaloacetate [extracellular] => oxaloacetate [cytoplasm]

3440. Phosphoenolpyruvate transport in via proton symport (reversible)
   H+ [cytoplasm] + phosphoenolpyruvate [cytoplasm] => H+ [extracellular] + phosphoenolpyruvate [extracellular]

3441. Phosphoenolpyruvate transport in via proton symport
   H+ [extracellular] + phosphoenolpyruvate [extracellular] => H+ [cytoplasm] + phosphoenolpyruvate [cytoplasm]

3442. 2-deoxy-D-arabino-heptulosonate 7-phosphate synthetase, EC 2.5.1.54
   D-erythrose 4-phosphate [mitochondrion] + H2O [mitochondrion] + phosphoenolpyruvate [mitochondrion] + 0.0935109 prot_P14843 [cytoplasm] => 7-phospho-2-dehydro-3-deoxy-D-arabino-heptonic acid [mitochondrion] + phosphate [mitochondrion]
   Genes: ARO3 [YDR035W]

3443. 2-dehydro-3-deoxy-D-arabino-heptonate7-phohsphate transport (reversible)
   7-phospho-2-dehydro-3-deoxy-D-arabino-heptonic acid [mitochondrion] => 7-phospho-2-dehydro-3-deoxy-D-arabino-heptonic acid [cytoplasm]

3444. 2-dehydro-3-deoxy-D-arabino-heptonate7-phohsphate transport
   7-phospho-2-dehydro-3-deoxy-D-arabino-heptonic acid [cytoplasm] => 7-phospho-2-dehydro-3-deoxy-D-arabino-heptonic acid [mitochondrion]

3445. 2-deoxy-D-arabino-heptulosonate 7-phosphate synthetase, EC 2.5.1.54
   D-erythrose 4-phosphate [mitochondrion] + H2O [mitochondrion] + phosphoenolpyruvate [mitochondrion] + 0.0905032 prot_P32449 [cytoplasm] => 7-phospho-2-dehydro-3-deoxy-D-arabino-heptonic acid [mitochondrion] + phosphate [mitochondrion]
   Genes: ARO4 [YBR249C]

3446. hydroxymethylglutaryl CoA synthase, EC 2.3.3.10
   acetoacetyl-CoA [mitochondrion] + acetyl-CoA [mitochondrion] + H2O [mitochondrion] + 3.3221 prot_P54839 [cytoplasm] => 3-hydroxy-3-methylglutaryl-CoA [mitochondrion] + CoA [mitochondrion] + H+ [mitochondrion]
   Genes: ERG13 [YML126C]

3447. hydroxymethylglutaryl-CoA transport (reversible)
   3-hydroxy-3-methylglutaryl-CoA [mitochondrion] => 3-hydroxy-3-methylglutaryl-CoA [cytoplasm]

3448. hydroxymethylglutaryl-CoA transport
   3-hydroxy-3-methylglutaryl-CoA [cytoplasm] => 3-hydroxy-3-methylglutaryl-CoA [mitochondrion]

3449. N-acteylglutamate synthase, EC 2.3.1.1, 2.3.1.35
   acetyl-CoA [mitochondrion] + L-glutamate [mitochondrion] + 0.635952 prot_Q04728 [cytoplasm] => CoA [mitochondrion] + H+ [mitochondrion] + N-acetyl-L-glutamate [mitochondrion]
   Genes: ARG7 [YMR062C]

3450. N-acteylglutamate synthase (reversible), EC 2.3.1.1, 2.3.1.35
   CoA [mitochondrion] + H+ [mitochondrion] + N-acetyl-L-glutamate [mitochondrion] + 0.635952 prot_Q04728 [cytoplasm] => acetyl-CoA [mitochondrion] + L-glutamate [mitochondrion]
   Genes: ARG7 [YMR062C]

3451. alcohol acetyltransferase (hexanol), EC 2.3.1.84
   acetyl-CoA [mitochondrion] + hexanol [mitochondrion] + 0.00442002 prot_P53296 [cytoplasm] => CoA [mitochondrion] + hexyl acetate [mitochondrion]
   Genes: ATF2 [YGR177C]

3452. alcohol acetyltransferase (hexanol) (reversible), EC 2.3.1.84
   CoA [mitochondrion] + hexyl acetate [mitochondrion] + 0.0200676 prot_P53296 [cytoplasm] => acetyl-CoA [mitochondrion] + hexanol [mitochondrion]
   Genes: ATF2 [YGR177C]

3453. alcohol acetyltransferase (hexanol), EC 2.3.1.84
   acetyl-CoA [mitochondrion] + hexanol [mitochondrion] + 0.00435847 prot_P40353 [cytoplasm] => CoA [mitochondrion] + hexyl acetate [mitochondrion]
   Genes: ATF1 [YOR377W]

3454. alcohol acetyltransferase (hexanol) (reversible), EC 2.3.1.84
   CoA [mitochondrion] + hexyl acetate [mitochondrion] + 0.0197881 prot_P40353 [cytoplasm] => acetyl-CoA [mitochondrion] + hexanol [mitochondrion]
   Genes: ATF1 [YOR377W]

3455. alcohol acetyltransferase (hexanol), EC 2.3.1.84
   acetyl-CoA [mitochondrion] + hexanol [mitochondrion] + 0.00270901 prot_P53208 [cytoplasm] => CoA [mitochondrion] + hexyl acetate [mitochondrion]
   Genes: EAT1 [YGR015C]

3456. alcohol acetyltransferase (hexanol) (reversible), EC 2.3.1.84
   CoA [mitochondrion] + hexyl acetate [mitochondrion] + 0.0122993 prot_P53208 [cytoplasm] => acetyl-CoA [mitochondrion] + hexanol [mitochondrion]
   Genes: EAT1 [YGR015C]

3457. mitochondrial ethanol O-acetyltransferase, EC 2.3.1.268
   acetyl-CoA [mitochondrion] + ethanol [mitochondrion] + 2.62252 prot_P53208 [cytoplasm] => CoA [mitochondrion] + ethyl acetate [mitochondrion]
   Genes: EAT1 [YGR015C]

3458. ethyl acetate transport, mitochondrial
   ethyl acetate [mitochondrion] => ethyl acetate [cytoplasm]

3459. acetic ester transport
   ethyl acetate [cytoplasm] => ethyl acetate [extracellular]

3460. hexyl acetate transport, mitochondrial
   hexyl acetate [mitochondrion] => hexyl acetate [cytoplasm]

3461. hexyl acetate transport
   hexyl acetate [cytoplasm] => hexyl acetate [extracellular]

3462. ornithine transacetylase, EC 2.3.1.1, 2.3.1.35
   L-glutamate [mitochondrion] + N(2)-acetyl-L-ornithine [mitochondrion] + 0.635952 prot_Q04728 [cytoplasm] => N-acetyl-L-glutamate [mitochondrion] + ornithine [mitochondrion]
   Genes: ARG7 [YMR062C]

3463. N-acetyl-L-glutamate transport (reversible)
   N-acetyl-L-glutamate [mitochondrion] => N-acetyl-L-glutamate [cytoplasm]

3464. N-acetyl-L-glutamate transport (reversible)
   N-acetyl-L-glutamate [cytoplasm] => N-acetyl-L-glutamate [extracellular]

3465. N-acetyl-L-glutamate transport
   N-acetyl-L-glutamate [extracellular] => N-acetyl-L-glutamate [cytoplasm]

3466. N-acetyl-L-glutamate transport
   N-acetyl-L-glutamate [cytoplasm] => N-acetyl-L-glutamate [mitochondrion]

3467. ornithine transport
   H+ [cytoplasm] + ornithine [mitochondrion] + 0.711834 prot_Q12375 [cytoplasm] => H+ [mitochondrion] + ornithine [cytoplasm]
   Genes: ORT1 [YOR130C]

3468. orntithine transport (reversible)
   H+ [cytoplasm] + ornithine [cytoplasm] + 1.48275 prot_P19145 [cytoplasm] => H+ [extracellular] + ornithine [extracellular]
   Genes: GAP1 [YKR039W]

3469. orntithine transport
   H+ [extracellular] + ornithine [extracellular] + 1.48275 prot_P19145 [cytoplasm] => H+ [cytoplasm] + ornithine [cytoplasm]
   Genes: GAP1 [YKR039W]

3470. L-glutamate transport
   L-glutamate [cytoplasm] + 2.35556 prot_Q12482 [cytoplasm] => L-glutamate [mitochondrion]
   Genes: AGC1 [YPR021C]

3471. L-glutamate transport (reversible)
   H+ [cytoplasm] + L-glutamate [cytoplasm] + 1.57342 prot_P25376 [cytoplasm] => H+ [extracellular] + L-glutamate [extracellular]
   Genes: AGP1 [YCL025C]

3472. L-glutamate transport
   H+ [extracellular] + L-glutamate [extracellular] + 1.57342 prot_P25376 [cytoplasm] => H+ [cytoplasm] + L-glutamate [cytoplasm]
   Genes: AGP1 [YCL025C]

3473. L-glutamate transport (reversible)
   H+ [cytoplasm] + L-glutamate [cytoplasm] + 1.37877 prot_P43548 [cytoplasm] => H+ [extracellular] + L-glutamate [extracellular]
   Genes: AGP3 [YFL055W]